Rectum.out.p_ctg.gfa.seq.fa.len.circular.fa.160 (ParkinsonLab/ChickenGIT_modeling): mycolyl-arabinogalactan-peptidoglycan complex biosynthesis
Organism: an organism or community that the file does not name
3 reactions and 1 gene.

reaction | equation | compartment | EC | gene rule | PMID
UDPglucose 4-epimerase | UDP-glucose ⇌ UDP-galactose | cytosol | 5.1.3.2 | Rectum_out_p_ctg_gfa_seq_fa_len_circular_1424010_1423015 | -
UDP-N-acetyl-D-glucosamine 4-epimerase | UDP-N-acetylglucosamine ⇌ UDP-N-acetyl-D-galactosamine | cytosol | 5.1.3.2 | Rectum_out_p_ctg_gfa_seq_fa_len_circular_1424010_1423015 | -
dTDPglucose 4-epimerase | dTDPglucose ⇌ dTDP-galactose | cytosol | 5.1.3.2 | Rectum_out_p_ctg_gfa_seq_fa_len_circular_1424010_1423015 | -